output_orthofinder_from_CFT073 (PaulineGHG/aucomana): mixed acid fermentation
Organism: an organism or community that the file does not name
15 reactions and 34 genes.

1. Acetate kinase (ACETATEKIN-RXN)
   ATP + acetate ⇌ ADP + acetyl phosphate  (cytosol)
   Genes: (UTI89_C3550) or (UTI89_C2579)

2. Phosphate acetyltransferase (PHOSACETYLTRANS-RXN)
   phosphate + acetyl-CoA ⇌ acetyl phosphate + CoA  (cytosol)
   Genes: UTI89_C2581

3. Alcohol dehydrogenase, propanol-preferring (ALCOHOL-DEHYDROG-RXN)
   ethanol + NAD+ ⇌ acetaldehyde + NADH + H+  (cytosol)
   Genes: (UTI89_C0376) or (UTI89_C4131) or (UTI89_C1696)

4. D-lactate dehydrogenase (DLACTDEHYDROGNAD-RXN)
   (R)-lactate + NAD+ ⇌ pyruvate + NADH + H+  (cytosol)
   Genes: (UTI89_C1623) or (UTI89_C2407)

5. Putative conserved protein (PYRUVFORMLY-RXN)
   formate + acetyl-CoA ⇌ pyruvate + CoA  (cytosol)
   Genes: (UTI89_C4542) or (UTI89_C4964) or (UTI89_C0826)

6. Formate hydrogenlyase (FHLMULTI-RXN)
   H+ + formate → CO2 + H2  (cytosol)
   Genes: (UTI89_C3086) or (UTI89_C3087) or (UTI89_C3085) or (UTI89_C3082) or (UTI89_C3083) or (UTI89_C3084)

7. Fumarate hydratase class II (FUMHYDR-RXN)
   (S)-malate ⇌ H2O + fumarate  (cytosol)
   Genes: (UTI89_C1800) or (UTI89_C4715) or (UTI89_C1799)

8. Fumarate reductase 13 kDa hydrophobic protein (R601-RXN)
   a menaquinol + fumarate ⇌ a menaquinone + succinate  (cytosol)
   Genes: (UTI89_C4751) or (UTI89_C4753) or (UTI89_C4754) or (UTI89_C4752)

9. NAD-dependent malic enzyme (MALATE-DEH-RXN)
   (S)-malate + NAD+ ⇌ oxaloacetate + NADH + H+  (cytosol)
   Genes: (UTI89_C3667) or (UTI89_C1697)

10. Citrate synthase (CITSYN-RXN)
   acetyl-CoA + H2O + oxaloacetate → citrate + CoA + H+  (cytosol)
   Genes: (UTI89_C0715) or (UTI89_C0716)

11. Aconitate hydratase 2 (ACONITATEDEHYDR-RXN)
   citrate ⇌ cis-aconitate + H2O  (cytosol)
   Genes: (UTI89_C1547) or (UTI89_C0131)

12. cis-aconitate hydratase (ACONITATEHYDR-RXN)
   cis-aconitate + H2O ⇌ D-threo-isocitrate  (cytosol)
   Genes: (UTI89_C1547) or (UTI89_C0131)

13. Isocitrate dehydrogenase (NADP) (ISOCITDEH-RXN)
   D-threo-isocitrate + NADP+ ⇌ 2-oxoglutarate + CO2 + NADPH  (cytosol)
   Genes: UTI89_C1266

14. Phosphoenolpyruvate carboxylase (PEPCARBOX-RXN)
   phosphoenolpyruvate + hydrogencarbonate → phosphate + oxaloacetate  (cytosol)
   Genes: UTI89_C4547

15. Pyruvate kinase I (PEPDEPHOS-RXN)
   H+ + phosphoenolpyruvate + ADP → pyruvate + ATP  (cytosol)
   Genes: (UTI89_C1868) or (UTI89_C2058)

Genes: UTI89_C3550, UTI89_C2579, UTI89_C1547, UTI89_C0131, UTI89_C0376, UTI89_C4131, UTI89_C1696, UTI89_C0715, UTI89_C0716, UTI89_C1623, UTI89_C2407, UTI89_C3086, UTI89_C3087, UTI89_C3085, UTI89_C3082, UTI89_C3083, UTI89_C3084, UTI89_C1800, UTI89_C4715, UTI89_C1799, UTI89_C1266, UTI89_C3667, UTI89_C1697, UTI89_C4547, UTI89_C1868, UTI89_C2058, UTI89_C2581, UTI89_C4542, UTI89_C4964, UTI89_C0826, UTI89_C4751, UTI89_C4753, UTI89_C4754, UTI89_C4752